Nucleotide interconversion in Streptococcus agalactiae CCUG 30636
Subsystem of AGORA2 Streptococcus agalactiae CCUG 30636, a genome-scale metabolic model of Streptococcus agalactiae CCUG 30636, version 2.01. It holds 70 reactions and 51 genes.

- 2,3-cyclic UMP(1-) + H2O => 3-UMP(2-) + H+ in the cytosol. 2,3-Cyclic UMP 3-nucleotidohydrolase (EC 3.1.4.16), encoded by WP_000033919.1 or SAG0057_RS115750.
- 2,3-Cyclic CMP + H2O => 3-cmp + H+ in the cytosol. 2,3-Cyclic CMP 3-nucleotidohydrolase (EC 3.1.4.16), encoded by WP_000033919.1 or SAG0057_RS115750.
- 2,3-Cyclic AMP + H2O => 3-AMP(2-) + H+ in the cytosol. 2,3-Cyclic AMP 3-nucleotidohydrolase (EC 3.1.4.16), encoded by SAG0057_RS115750 or WP_000033919.1.
- 2,3-Cyclic GMP + H2O => 3-GMP + H+ in the cytosol. 2,3-Cyclic GMP 3-nucleotidohydrolase (EC 3.1.4.16), encoded by SAG0057_RS115750 or WP_000033919.1.
- AMP + ATP <=> 2 ADP in the cytosol. Adenylate Kinase (EC 2.7.4.3), encoded by 1105257.3.1283_17.peg.
- AMP + GTP <=> ADP + GDP in the cytosol. Adentylate Kinase (GTP) (EC 2.7.4.10, 2.7.4.4), encoded by 1105257.3.1283_17.peg.
- ATP => 3,5-cyclic AMP(1-) + Diphosphate in the cytosol. Adenylate Cyclase (EC 4.6.1.1), encoded by (WP_000149081.1 or SAG0057_RS114955) or (SAG0057_RS114955 or WP_000149081.1).
- ADPribose + H2O => AMP + 2 H+ + alpha-D-Ribose 5-phosphate in the cytosol. ADPribose Diphosphatase (EC 3.6.1.13), encoded by SAG0057_RS117920 or QOR44_RS07540.
- H2O + adenosine 3,5-bismonophosphate(4-) => AMP + phosphate in the cytosol. 3, 5-Bisphosphate Nucleotidase (EC 3.1.3.7, 3.1.3.97), no gene assigned.
- ATP + Cytidine => ADP + CMP + H+ in the cytosol. ATPcytidine 5-Phosphotransferase (EC 2.7.1.213, 2.7.1.48), encoded by SAG0057_RS113245 or udk.
- Cytidine + GTP => CMP + GDP + H+ in the cytosol. cytidine kinase (GTP) (EC 2.7.1.213, 2.7.1.48), encoded by SAG0057_RS113245 or udk.
- ATP + CMP <=> ADP + CDP in the cytosol. Cytidylate Kinase (CMP) (EC 2.7.4.14, 2.7.4.25), encoded by SAG0057_RS118600 or WP_001084717.1.
- AMP + CTP <=> ADP + CDP in the cytosol. adenylate kinase (CTP), encoded by 1105257.3.1283_17.peg.
- ATP + CDP <=> ADP + CTP in the cytosol. Nucleoside-Diphosphate Kinase (ATP:CDP) (EC 2.7.4.6), encoded by SAG0057_RS112895 or WP_000438314.1.
- CTP + Reduced thioredoxin => dCTP + H2O + Oxidized thioredoxin in the cytosol. ribonucleoside-triphosphate reductase (CTP) (EC 1.17.4.2), encoded by SAG0057_RS111890.
- AMP + dCTP <=> ADP + dCDP in the cytosol. adenylate kinase (dCTP), encoded by 1105257.3.1283_17.peg.
- ATP + dCMP <=> ADP + dCDP in the cytosol. Cytidylate Kinase (dCMP) (EC 2.7.4.13, 2.7.4.14, 2.7.4.25), encoded by SAG0057_RS118600 or WP_001084717.1.
- ATP + dCDP <=> ADP + dCTP in the cytosol. Nucleoside-Diphosphate Kinase (ATP:dCDP) (EC 2.7.4.6), encoded by SAG0057_RS112895 or WP_000438314.1.
- CDP + Reduced thioredoxin => dCDP + H2O + Oxidized thioredoxin in the cytosol. Ribonucleoside-Diphosphate Reductase (CDP) (EC 1.17.4.1), encoded by (SAG0057_RS119135 or SAG0057_RS113285) and (SAG0057_RS119125 or SAG0057_RS113280) and (SAG0057_RS115755 or SAG0057_RS119130).
- ATP + Deoxyuridine => ADP + dUMP + H+ in the cytosol. Deoxyuridine Kinase (ATP:Deoxyuridine) (EC 2.7.1.145, 2.7.1.21), encoded by SAG0057_RS114870 or WP_000068112.1.
- dUMP + 5,10-Methylenetetrahydrofolate => 7,8-Dihydrofolate + dTMP in the cytosol. Thymidylate Synthase (EC 2.1.1.45), encoded by 1105257.3.346_20.peg.
- ATP + dTMP => ADP + dTDP in the cytosol. DTMP Kinase (EC 2.7.4.12, 2.7.4.13, 2.7.4.9), encoded by SAG0057_RS117765 or WP_000715594.1.
- AMP + dTTP <=> ADP + dTDP in the cytosol. adenylate kinase (dTTP), encoded by 1105257.3.1283_17.peg.
- ATP + dTDP <=> ADP + dTTP in the cytosol. Nucleoside-Diphosphate Kinase (ATP:dTDP) (EC 2.7.4.6), encoded by SAG0057_RS112895 or WP_000438314.1.
- ATP + dUMP <=> ADP + dUDP in the cytosol. ATP:dUMP Phosphotransferase (EC 3.2.1.18), encoded by (SAG0057_RS116400 or gmk) or WP_000715594.1.
- AMP + dUTP <=> ADP + dUDP in the cytosol. adenylate kinase (dUTP), encoded by 1105257.3.1283_17.peg.
- ATP + dUDP <=> ADP + dUTP in the cytosol. Nucleoside-Diphosphate Kinase (ATP:dUDP) (EC 2.7.4.6), encoded by SAG0057_RS112895 or WP_000438314.1.
- Deoxyuridine + phosphate <=> 2-Deoxy-D-ribose 1-phosphate + uracil in the cytosol. Deoxyuridine Phosphorylase (EC 2.4.2.1, 2.4.2.2, 2.4.2.3, 2.4.2.4), encoded by (SAG0057_RS115395 or SAG0057_RS115405) or (WP_001866071.1 or deoD or WP_000173387.1).
- ATP + GDP <=> ADP + GTP in the cytosol. Nucleoside-Diphosphate Kinase (ATP:GDP) (EC 2.7.4.6), encoded by SAG0057_RS112895 or WP_000438314.1.
- ATP + dIDP <=> ADP + dITP(4-) in the cytosol. Nucleoside-Diphosphate Kinase (ATP:DIDP) (EC 2.7.4.6), encoded by WP_000438314.1.
- ATP + UDP <=> ADP + UTP in the cytosol. Nucleoside-Diphosphate Kinase (ATP:UDP) (EC 2.7.4.6), encoded by 1105257.3.1593_16.peg.
- ATP + Ammonium + UTP => ADP + CTP + 2 H+ + phosphate in the cytosol. CTP Synthase (NH3) (EC 6.3.4.2), encoded by SAG0057_RS111335 or (WP_000514047.1 or SAG0057_RS111425).
- Cytidine + UTP => CMP + H+ + UDP in the cytosol. UTPcytidine 5-phosphotransferase (EC 2.7.1.48), encoded by SAG0057_RS113245 or udk.
- Reduced thioredoxin + UTP => dUTP + H2O + Oxidized thioredoxin in the cytosol. ribonucleoside-triphosphate reductase (UTP) (EC 1.17.4.2), encoded by SAG0057_RS111890.
- AMP + UTP <=> ADP + UDP in the cytosol. Uridine triphosphate:AMP phosphotransferase (EC 2.7.4.10), encoded by 1105257.3.1283_17.peg.
- ATP + Nucleoside phosphate <=> ADP + Nucleoside diphosphate in the cytosol. ATP:nucleoside-phosphate phosphotransferase, encoded by gmk or SAG0057_RS116400.
- AMP + H2O => Adenosine + phosphate in the cytosol. 5-Nucleotidase (AMP) (EC 3.1.3.5), encoded by SAG0057_RS118865.
- Adenosine + ATP => ADP + AMP + H+ in the cytosol. Adenosine Kinase (EC 2.7.1.20, 2.7.1.74), encoded by SAG0057_RS118115 or WP_000930245.1.
- Adenosine + phosphate <=> Adenine + alpha-D-Ribose 1-phosphate in the cytosol. Purine-Nucleoside Phosphorylase (Adenosine) (EC 2.4.2.1), encoded by (SAG0057_RS115405 or SAG0057_RS115395) or (WP_000173387.1 or deoD or WP_001866071.1).
- phosphate + xanthosine <=> alpha-D-Ribose 1-phosphate + Xanthine in the cytosol. Purine-Nucleoside Phosphorylase (Xanthosine) (EC 2.4.2.-, 2.4.2.1), encoded by (SAG0057_RS115405 or SAG0057_RS115395) or (deoD or WP_000173387.1 or WP_001866071.1).
- ADP + Reduced thioredoxin => dADP + H2O + Oxidized thioredoxin in the cytosol. Ribonucleoside-Diphosphate Reductase (ADP) (EC 1.17.4.1), encoded by (SAG0057_RS113285 or SAG0057_RS119135) and (SAG0057_RS119130 or SAG0057_RS115755) and (SAG0057_RS113280 or SAG0057_RS119125).
- AMP + dATP <=> ADP + dADP in the cytosol. adenylate kinase (dATP), encoded by 1105257.3.1283_17.peg.
- dATP + GMP <=> dADP + GDP in the cytosol. guanylate kinase (GMPdATP) (EC 2.7.4.8), encoded by gmk or SAG0057_RS116400.
- ATP + dADP <=> ADP + dATP in the cytosol. Nucleoside-Diphosphate Kinase (ATP:dADP) (EC 2.7.4.6), encoded by SAG0057_RS112895 or WP_000438314.1.
- ATP + dAMP(2-) <=> ADP + dADP in the cytosol. ATP:AMP Phosphotransferase Ec:2.7.4.11, encoded by WP_001050420.1 or SAG0057_RS114365.
- GDP + Reduced thioredoxin => dGDP + H2O + Oxidized thioredoxin in the cytosol. Ribonucleoside-Diphosphate Reductase (GDP) (EC 1.17.4.1), encoded by (SAG0057_RS119135 or SAG0057_RS113285) and (SAG0057_RS119130 or SAG0057_RS115755) and (SAG0057_RS113280 or SAG0057_RS119125).
- AMP + dGTP <=> ADP + dGDP in the cytosol. adenylate kinase (dGTP), encoded by 1105257.3.1283_17.peg.
- ATP + dGMP <=> ADP + dGDP in the cytosol. Deoxyguanylate Kinase (dGMP:ATP) (EC 2.7.4.12, 2.7.4.13, 2.7.4.8), encoded by (SAG0057_RS116400 or gmk) or (SAG0057_RS116400 or gmk).
- ATP + dGDP <=> ADP + dGTP in the cytosol. Nucleoside-Diphosphate Kinase (ATP:dGDP) (EC 2.7.4.6), encoded by SAG0057_RS112895 or WP_000438314.1.
- dGTP + H2O => Deoxyguanosine + triphosphate(5-) in the cytosol. Nucleoside triphosphate tripolyhydrolase (EC 3.1.5.1), encoded by SAG0057_RS119395.
- ATP + Deoxyguanosine => ADP + dGMP + H+ in the cytosol. ATP:Deoxyguanosine 5-Phosphotransferase (EC 2.7.1.113), encoded by ((SAG0057_RS115445 or WP_000909527.1) and SAG0057_RS115445) or SAG0057_RS115445.
- dGMP + H2O => Deoxyguanosine + phosphate in the cytosol. 5-Nucleotidase (dGMP) (EC 3.1.3.5, 3.1.3.89), encoded by SAG0057_RS118865.
- AMP + triphosphate(5-) <=> ADP + Diphosphate in the cytosol. adenylate kinase (Inorganic triphosphate) (EC 2.7.4.3), encoded by WP_001050420.1 or SAG0057_RS114365.
- Reduced thioredoxin + UDP => dUDP + H2O + Oxidized thioredoxin in the cytosol. Ribonucleoside-Diphosphate Reductase (UDP) (EC 1.17.4.1), encoded by (SAG0057_RS115755 or SAG0057_RS119130) and (SAG0057_RS119125 or SAG0057_RS113280) and (SAG0057_RS119135 or SAG0057_RS113285).
- ATP + Reduced thioredoxin => dATP + H2O + Oxidized thioredoxin in the cytosol. ribonucleoside-triphosphate reductase (ATP) (EC 1.17.4.2), encoded by SAG0057_RS111890.
- GTP + Reduced thioredoxin => dGTP + H2O + Oxidized thioredoxin in the cytosol. ribonucleoside-triphosphate reductase (GTP) (EC 1.17.4.2), encoded by SAG0057_RS111890.
- ATP + Thymidine => ADP + dTMP + H+ in the cytosol. Thymidine Kinase (ATP:Thymidine) (EC 2.7.1.145, 2.7.1.21), encoded by SAG0057_RS114870 or WP_000068112.1.
- ATP + UMP <=> ADP + UDP in the cytosol. UMP Kinase (EC 2.7.4.14, 2.7.4.22, 2.7.4.4), encoded by (SAG0057_RS114365 or WP_001050420.1) or (gmk or SAG0057_RS116400).
- L-aspartate + GTP + IMP => N6-(1,2-Dicarboxyethyl)-AMP + GDP + 2 H+ + phosphate in the cytosol. Adenylosuccinate Synthase (EC 6.3.4.4), encoded by 1105257.3.837.peg.
- Cytidine + ITP(3-) => CMP + H+ + IDP(3-) in the cytosol. ITPcytidine 5-phosphotransferase (EC 2.7.4.14), encoded by SAG0057_RS118600 or WP_001084717.1.
- ATP + IDP(3-) <=> ADP + ITP(3-) in the cytosol. Nucleoside-Diphosphate Kinase (ATP:IDP) (EC 2.7.4.6), encoded by SAG0057_RS112895 or WP_000438314.1.
- 2-deoxyadenosine + H2O + H+ => Deoxyinosine + Ammonium in the cytosol. Deoxyadenosine Deaminase (EC 3.5.4.4), encoded by SAG0057_RS119270 or WP_000189639.1.
- ATP + 2-deoxyadenosine => ADP + dAMP(2-) + H+ in the cytosol. Deoxyadenosine Kinase (EC 2.7.1.145, 2.7.1.74, 2.7.1.76), encoded by (SAG0057_RS115445 or WP_000909527.1) and SAG0057_RS115445.
- dAMP(2-) + H2O => 2-deoxyadenosine + phosphate in the cytosol. 5-Nucleotidase (dAMP) (EC 3.1.3.5, 3.1.3.89), encoded by SAG0057_RS118865.
- ATP + GMP <=> ADP + GDP in the cytosol. Guanylate Kinase (GMP:ATP) (EC 2.7.4.8), encoded by (gmk or SAG0057_RS116400) or (SAG0057_RS116400 or gmk).
- GMP + 2 H+ + NADPH => IMP + NADP+ + Ammonium in the cytosol. GMP Reductase (EC 1.7.1.7), encoded by 1105257.3.1176.peg.
- H2O + IMP + NAD+ => H+ + NADH + Xanthosine 5-phosphate in the cytosol. IMP Dehydrogenase (EC 1.1.1.205), encoded by 1105257.3.1682_19.peg or 1105257.3.765_19.peg.
- ATP + L-glutamine + H2O + Xanthosine 5-phosphate => AMP + L-glutamate + GMP + 2 H+ + Diphosphate in the cytosol. GMP Synthase (EC 6.3.5.2), encoded by 1105257.3.112_17.peg.
- GMP + H2O => Guanosine + phosphate in the cytosol. 5-Nucleotidase (GMP) (EC 3.1.3.5), encoded by SAG0057_RS118865.
- H2O + Xanthosine 5-phosphate => phosphate + xanthosine in the cytosol. 5-Nucleotidase (XMP) (EC 3.1.3.5), encoded by SAG0057_RS118865.

Genes: WP_000033919.1, SAG0057_RS115750, 1105257.3.1283_17.peg, WP_001050420.1, SAG0057_RS114365, WP_000149081.1, SAG0057_RS114955, SAG0057_RS118115, WP_000930245.1, SAG0057_RS117920, QOR44_RS07540, 1105257.3.837.peg, SAG0057_RS111335, WP_000514047.1, SAG0057_RS111425, SAG0057_RS113245, udk, SAG0057_RS118600, WP_001084717.1, SAG0057_RS119270, WP_000189639.1, SAG0057_RS115445, WP_000909527.1, SAG0057_RS116400, gmk, SAG0057_RS117765, WP_000715594.1, SAG0057_RS114870, WP_000068112.1, SAG0057_RS115395, SAG0057_RS115405, WP_001866071.1, deoD, WP_000173387.1, 1105257.3.1176.peg, 1105257.3.112_17.peg, 1105257.3.1682_19.peg, 1105257.3.765_19.peg, SAG0057_RS112895, WP_000438314.1, 1105257.3.1593_16.peg, SAG0057_RS118865, SAG0057_RS119395, SAG0057_RS113285, SAG0057_RS119135, SAG0057_RS119130, SAG0057_RS115755, SAG0057_RS113280, SAG0057_RS119125, SAG0057_RS111890, 1105257.3.346_20.peg